One subsystem of iNbom (maureencarey/paradigm), a genome-scale metabolic model of an organism or community that the file does not name: 10 reactions.
The model file names no subsystems; reactions are grouped by the subsystem or pathway that their identifiers have in BiGG, VMH, KEGG or MetaCyc, so a group may be only a fragment of its pathway.

reaction | equation | compartment | EC | gene rule | PMID
2-Methylacetyl-CoA thiolase | 2-Methyl-3-acetoacetyl-CoA + CoA -> Acetyl-CoA + Propanoyl-CoA | cytoplasm | 2.3.1.16, 2.3.1.9 | - | -
2-oxoisovalerate dehydrogenase (acylating; 4-methyl-2-oxopentaoate) | 4-Methyl-2-oxopentanoate + CoA + NAD+ -> CO2 + Isovaleryl-CoA + NADH | cytoplasm | 1.2.1.25 | - | -
2-oxoisovalerate dehydrogenase (acylating; 3-methyl-2-oxobutanoate) | 3-Methyl-2-oxobutanoate + CoA + NAD+ -> CO2 + Isobutyryl-CoA + NADH | cytoplasm | 1.2.1.25 | - | -
2-oxoisovalerate dehydrogenase (acylating; 3-methyl-2-oxopentanoate) | (S)-3-Methyl-2-oxopentanoate + CoA + NAD+ -> 2-Methylbutanoyl-CoA + CO2 + NADH | cytoplasm | 1.2.1.25 | - | -
3-methyl-2-oxobutanoate dehydrogenase, 4-Methyl-2-oxopentanoate transforming | 4-Methyl-2-oxopentanoate + H+ + Thiamine diphosphate -> 3-Methyl-1-hydroxybutyl-ThPP + CO2 | cytoplasm | 1.2.4.4 | - | -
3-methyl-2-oxobutanoate dehydrogenase, 3-Methyl-1-hydroxybutyl-ThPP transforming | 3-Methyl-1-hydroxybutyl-ThPP + Lipoamide -> S-(3-Methylbutanoyl)-dihydrolipoamide + Thiamine diphosphate | cytoplasm | 1.2.4.4 | - | -
3-methyl-2-oxobutanoate dehydrogenase | 3-Methyl-2-oxobutanoate + H+ + Thiamine diphosphate -> 2-Methyl-1-hydroxypropyl-ThPP + CO2 | cytoplasm | 1.2.4.4 | - | -
3-methyl-2-oxobutanoate dehydrogenase, 2-Methyl-1-hydroxypropyl-ThPP transforming | 2-Methyl-1-hydroxypropyl-ThPP + Lipoamide -> S-(2-Methylpropanoyl)-dihydrolipoamide + Thiamine diphosphate | cytoplasm | - | - | -
3-methyl-2-oxobutanoate dehydrogenase, 3-Methyl-2-oxopentanoate transforming | (S)-3-Methyl-2-oxopentanoate + H+ + Thiamine diphosphate -> 2-Methyl-1-hydroxybutyl-ThPP + CO2 | cytoplasm | 1.2.4.4 | - | -
3-methyl-2-oxobutanoate dehydrogenase, 2-Methyl-1-hydroxybutyl-ThPP transforming | 2-Methyl-1-hydroxybutyl-ThPP + Lipoamide -> S-(2-Methylbutanoyl)-dihydrolipoamide + Thiamine diphosphate | cytoplasm | - | - | -

Subsystem: Valine, leucine and isoleucine degradation